SRR9221959.asm1 (Gibbons-Lab/2021_microbiome_course_data): Carbohydrates and related molecules
Organism: an organism or community that the file does not name
16 reactions and 10 genes.
The model file names no subsystems; reactions are grouped by the subsystem or pathway that their identifiers have in BiGG, VMH, KEGG or MetaCyc, so a group may be only a fragment of its pathway.

reaction | equation | compartment | EC | gene rule | PMID
ALDD3: Aldehyde dehydrogenase  propanal  NAD | H2O + NAD+ + Propanal → 2 H+ + NADH + Propionate (n-C3:0) | cytosol | - | k79_38_101 | -
ALDD31_1: Aldehyde dehydrogenase  aminoacetaldehyde  NAD | Aminoacetaldehyde C2H5NO + H2O + NAD+ → Glycine + 2 H+ + NADH | cytosol | - | k79_38_101 | -
ALDD4x: Aldehyde dehydrogenase  methylmalonate semialdehyde  NAD | H2O + S Methylmalonate semialdehyde + NAD+ → 2 H+ + Methylmalonate + NADH | cytosol | - | k79_38_101 | -
ALDD6: Aldehyde dehydrogenase  hexanal  NAD | H2O + Hexanal + NAD+ → 2 H+ + Hexanoate (n-C6:0) + NADH | cytosol | 1.2.1.3, 1.2.1.36, 1.2.1.48, 1.2.1.5 | k79_38_101 | -
ARABRr: Arabinose reductase | L-Arabinose + H+ + NADPH ⇌ L Arabinitol + NADP+ | cytosol | 1.1.1.2, 1.1.1.21 | k79_70_10 | -
BG_CELLB: Beta glucosidase  cellobiose | Cellobiose + H2O → 2 D-Glucose | extracellular space | 3.2.1.21, 3.2.1.74 | k79_41_77 or k79_70_7 | -
BG_MADG: Beta glucosidase  methyl alpha D glucoside | H2O + Alpha Methyl D glucoside → D-Glucose + Methanol | extracellular space | 3.2.1.21 | k79_41_77 | -
BG_MBDG: Beta glucosidase | H2O + Beta Methylglucoside → D-Glucose + Methanol | extracellular space | 3.2.1.21 | k79_41_77 | -
GALCTD_1: Galactarate dehydratase | D Galactarate → 5 Dehydro 4 deoxy D glucarate + H2O | cytosol | 4.2.1.42 | k79_56_33 | -
D4DGCD: 5 dehydro 4 deoxyglucarate dehydratase | 5 Dehydro 4 deoxy D glucarate + H+ → 2 5 Dioxopentanoate + CO2 + H2O | cytosol | - | k79_140_70 | -
GLCRAL_1: 5 dehydro 4 deoxyglucarate aldolase | 5 Dehydro 4 deoxy D glucarate → 2 Hydroxy 3 oxopropanoate + Pyruvate | cytosol | 4.1.2.20 | - | -
HOXPRx: 2 hydroxy 3 oxopropionate reductase  NAD | (R)-Glycerate + NAD+ ⇌ 2 Hydroxy 3 oxopropanoate + H+ + NADH | cytosol | 1.1.1.60 | k79_140_26 | -
INSCR: Inositol catabolic reactions  lumped | 2-Inosose + ATP → ADP + Dihydroxyacetone phosphate + 2 H+ + Malonate semialdehyde | cytosol | - | k79_88_62 | -
MCA: Methyl cis aconitase | 2-Methylcitrate ⇌ Methylisocitrate | cytosol | - | - | -
MLTG6: Maltodextrin glucosidase  dextrin | Dextrin + 2 H2O → 2 D-Glucose | cytosol | - | k79_33_27 | -
S6PG: Salicin 6 phosphate glucohydrolase | H2O + Salicin 6-phosphate → 2 Hydroxymethyl phenol + D-Glucose 6-phosphate | cytosol | 3.2.1.86 | k79_70_7 or k79_86_25 or (k79_70_7 and k79_86_25) | -